Streptomyces albus (jmcamza/biotech-strains-gems): Pentose phosphate pathway
Organism: Streptomyces albus
10 reactions and 10 genes.
The model file names no subsystems; reactions are grouped by the subsystem or pathway that their identifiers have in BiGG, VMH, KEGG or MetaCyc, so a group may be only a fragment of its pathway.

- D-Glucose 6-phosphate + NADP+ ⇌ 6-phospho-D-glucono-1,5-lactone + H+ + NADPH in the cytosol. Glucose 6-phosphate dehydrogenase (EC 1.1.1.49), encoded by WP_040254609.1.
- 6-phospho-D-glucono-1,5-lactone + H2O → 6-Phospho-D-gluconate + H+ in the cytosol. 6-phosphogluconolactonase (EC 3.1.1.31), encoded by WP_040254607.1 or WP_040255345.1.
- 6-Phospho-D-gluconate → 2-Dehydro-3-deoxy-D-gluconate 6-phosphate + H2O in the cytosol. 6-phosphogluconate dehydratase (EC 4.2.1.12), encoded by WP_040246346.1.
- 2-Dehydro-3-deoxy-D-gluconate 6-phosphate → Glyceraldehyde 3-phosphate + Pyruvate in the cytosol. 2-dehydro-3-deoxy-phosphogluconate aldolase (EC 4.1.2.55), encoded by WP_040255301.1.
- Glyceraldehyde 3-phosphate + Sedoheptulose 7-phosphate ⇌ D-Erythrose 4-phosphate + D-Fructose 6-phosphate in the cytosol. Transaldolase (EC 2.2.1.2), encoded by WP_040254610.1.
- D-Erythrose 4-phosphate + D-Xylulose 5-phosphate ⇌ D-Fructose 6-phosphate + Glyceraldehyde 3-phosphate in the cytosol. Transketolase (EC 2.2.1.1), encoded by WP_040254611.1.
- Alpha-D-Ribose 5-phosphate + D-Xylulose 5-phosphate ⇌ Glyceraldehyde 3-phosphate + Sedoheptulose 7-phosphate in the cytosol. Transketolase (EC 2.2.1.1), encoded by WP_040254611.1.
- 6-Phospho-D-gluconate + NADP+ → CO2 + NADPH + D-Ribulose 5-phosphate in the cytosol. Phosphogluconate dehydrogenase (EC 1.1.1.44), encoded by WP_040251218.1.
- D-Ribulose 5-phosphate ⇌ D-Xylulose 5-phosphate in the cytosol. Ribulose 5-phosphate 3-epimerase (EC 5.1.3.1), encoded by WP_040255119.1.
- Alpha-D-Ribose 5-phosphate ⇌ D-Ribulose 5-phosphate in the cytosol. Ribose-5-phosphate isomerase (EC 5.3.1.6), encoded by WP_040253595.1.

Genes: WP_040255301.1, WP_040246346.1, WP_040254609.1, WP_040251218.1, WP_040254607.1, WP_040255345.1, WP_040255119.1, WP_040253595.1, WP_040254610.1, WP_040254611.1